A KEGG organism pathway
Organism: Lactobacillus amylovorus GRL1118 (Prokaryotes > Bacteria > Bacilli > Lactobacillus) (part 1 of 3)
Projected from a reference pathway through KEGG orthologs, so not all of it need apply to this organism.

Reaction sequence 1
1) 5-Phospho-alpha-D-ribose 1-diphosphate + L-Glutamine <=> 5-Phosphoribosylamine. 5-Phosphoribosylamine + Diphosphate + L-Glutamate <=> L-Glutamine + 5-Phospho-alpha-D-ribose 1-diphosphate + H2O (R01072, EC 2.4.2.14). Catalysed by amidophosphoribosyltransferase: LAB52_07835.
2) 5-Phosphoribosylamine <=> 5'-Phosphoribosylglycinamide. ATP + 5-Phosphoribosylamine + Glycine <=> ADP + Orthophosphate + 5'-Phosphoribosylglycinamide (R04144, EC 6.3.4.13). Catalysed by phosphoribosylamine---glycine ligase: LAB52_07815.
3) 5'-Phosphoribosylglycinamide <=> 5'-Phosphoribosyl-N-formylglycinamide. 10-Formyltetrahydrofolate + 5'-Phosphoribosylglycinamide <=> Tetrahydrofolate + 5'-Phosphoribosyl-N-formylglycinamide (R04325, EC 2.1.2.2). Catalysed by phosphoribosylglycinamide formyltransferase 1: LAB52_07825.
4) 5'-Phosphoribosyl-N-formylglycinamide <=> 2-(Formamido)-N1-(5'-phosphoribosyl)acetamidine. ATP + 5'-Phosphoribosyl-N-formylglycinamide + L-Glutamine + H2O <=> ADP + Orthophosphate + 2-(Formamido)-N1-(5'-phosphoribosyl)acetamidine + L-Glutamate (R04463, EC 6.3.5.3). Catalysed by phosphoribosylformylglycinamidine synthase subunit PurS: LAB52_07850; phosphoribosylformylglycinamidine synthase subunit PurQ / glutaminase: LAB52_07845; phosphoribosylformylglycinamidine synthase subunit PurL: LAB52_07840.
5) 2-(Formamido)-N1-(5'-phosphoribosyl)acetamidine <=> Aminoimidazole ribotide. ATP + 2-(Formamido)-N1-(5'-phosphoribosyl)acetamidine <=> ADP + Orthophosphate + Aminoimidazole ribotide (R04208, EC 6.3.3.1). Catalysed by phosphoribosylformylglycinamidine cyclo-ligase: LAB52_07830.
6) Aminoimidazole ribotide <=> 5-Carboxyamino-1-(5-phospho-D-ribosyl)imidazole. ATP + Aminoimidazole ribotide + HCO3- <=> ADP + Orthophosphate + 5-Carboxyamino-1-(5-phospho-D-ribosyl)imidazole (R07404, EC 6.3.4.18). Catalysed by 5-(carboxyamino)imidazole ribonucleotide synthase: LAB52_07860.
7) 5-Carboxyamino-1-(5-phospho-D-ribosyl)imidazole <=> 1-(5-Phospho-D-ribosyl)-5-amino-4-imidazolecarboxylate (R07405, EC 5.4.99.18). Catalysed by 5-(carboxyamino)imidazole ribonucleotide mutase: LAB52_07865.
8) 1-(5-Phospho-D-ribosyl)-5-amino-4-imidazolecarboxylate <=> 1-(5'-Phosphoribosyl)-5-amino-4-(N-succinocarboxamide)-imidazole. ATP + 1-(5-Phospho-D-ribosyl)-5-amino-4-imidazolecarboxylate + L-Aspartate <=> ADP + Orthophosphate + 1-(5'-Phosphoribosyl)-5-amino-4-(N-succinocarboxamide)-imidazole (R04591, EC 6.3.2.6). Catalysed by phosphoribosylaminoimidazole-succinocarboxamide synthase: LAB52_07855.
9) 1-(5'-Phosphoribosyl)-5-amino-4-(N-succinocarboxamide)-imidazole <=> 1-(5'-Phosphoribosyl)-5-amino-4-imidazolecarboxamide. 1-(5'-Phosphoribosyl)-5-amino-4-(N-succinocarboxamide)-imidazole <=> Fumarate + 1-(5'-Phosphoribosyl)-5-amino-4-imidazolecarboxamide (R04559, EC 4.3.2.2). Catalysed by adenylosuccinate lyase: LAB52_09315.
10) 1-(5'-Phosphoribosyl)-5-amino-4-imidazolecarboxamide <=> 1-(5'-Phosphoribosyl)-5-formamido-4-imidazolecarboxamide. 10-Formyltetrahydrofolate + 1-(5'-Phosphoribosyl)-5-amino-4-imidazolecarboxamide <=> Tetrahydrofolate + 1-(5'-Phosphoribosyl)-5-formamido-4-imidazolecarboxamide (R04560, EC 2.1.2.3). Catalysed by phosphoribosylaminoimidazolecarboxamide formyltransferase / IMP cyclohydrolase: LAB52_07820.
11) 1-(5'-Phosphoribosyl)-5-formamido-4-imidazolecarboxamide <=> IMP. IMP + H2O <=> 1-(5'-Phosphoribosyl)-5-formamido-4-imidazolecarboxamide (R01127, EC 3.5.4.10). Catalysed by phosphoribosylaminoimidazolecarboxamide formyltransferase / IMP cyclohydrolase: LAB52_07820.

Reaction sequence 2
1) L-Aspartate <=> 4-Phospho-L-aspartate. ATP + L-Aspartate <=> ADP + 4-Phospho-L-aspartate (R00480, EC 2.7.2.4). Catalysed by aspartate kinase: LAB52_04250.
2) 4-Phospho-L-aspartate <=> L-Aspartate 4-semialdehyde. L-Aspartate 4-semialdehyde + Orthophosphate + NADP+ <=> 4-Phospho-L-aspartate + NADPH + H+ (R02291, EC 1.2.1.11). Catalysed by aspartate-semialdehyde dehydrogenase: LAB52_04285.
3) L-Aspartate 4-semialdehyde <=> (2S,4S)-4-Hydroxy-2,3,4,5-tetrahydrodipicolinate. L-Aspartate 4-semialdehyde + Pyruvate <=> (2S,4S)-4-Hydroxy-2,3,4,5-tetrahydrodipicolinate + H2O (R10147, EC 4.3.3.7). Catalysed by 4-hydroxy-tetrahydrodipicolinate synthase: LAB52_04270.
4) (2S,4S)-4-Hydroxy-2,3,4,5-tetrahydrodipicolinate <=> 2,3,4,5-Tetrahydrodipicolinate. 2,3,4,5-Tetrahydrodipicolinate + NAD+ + H2O <=> (2S,4S)-4-Hydroxy-2,3,4,5-tetrahydrodipicolinate + NADH + H+ (R04198, EC 1.17.1.8). Catalysed by 4-hydroxy-tetrahydrodipicolinate reductase: LAB52_04275. Alternatively: 2,3,4,5-Tetrahydrodipicolinate + NADP+ + H2O <=> (2S,4S)-4-Hydroxy-2,3,4,5-tetrahydrodipicolinate + NADPH + H+ (R04199, EC 1.17.1.8). Catalysed by 4-hydroxy-tetrahydrodipicolinate reductase: LAB52_04275.
5) 2,3,4,5-Tetrahydrodipicolinate <=> N-Acetyl-L-2-amino-6-oxopimelate. 2,3,4,5-Tetrahydrodipicolinate + Acetyl-CoA + H2O <=> N-Acetyl-L-2-amino-6-oxopimelate + CoA (R04364, EC 2.3.1.89). Catalysed by tetrahydrodipicolinate N-acetyltransferase: LAB52_04260.
6) N-Acetyl-L-2-amino-6-oxopimelate <=> N6-Acetyl-LL-2,6-diaminoheptanedioate. N6-Acetyl-LL-2,6-diaminoheptanedioate + 2-Oxoglutarate <=> N-Acetyl-L-2-amino-6-oxopimelate + L-Glutamate (R04467, EC 2.6.1.-). Catalysed by aminotransferase: LAB52_02565, LAB52_04280, LAB52_04675.
7) N6-Acetyl-LL-2,6-diaminoheptanedioate <=> LL-2,6-Diaminoheptanedioate. N6-Acetyl-LL-2,6-diaminoheptanedioate + H2O <=> Acetate + LL-2,6-Diaminoheptanedioate (R02733, EC 3.5.1.47). Catalysed by N-acetyldiaminopimelate deacetylase: LAB52_04265.
8) LL-2,6-Diaminoheptanedioate <=> meso-2,6-Diaminoheptanedioate (R02735, EC 5.1.1.7). Catalysed by diaminopimelate epimerase: dapF (LAB52_04245).
9) meso-2,6-Diaminoheptanedioate <=> L-Lysine. meso-2,6-Diaminoheptanedioate <=> L-Lysine + CO2 (R00451, EC 4.1.1.20). Catalysed by diaminopimelate decarboxylase: LAB52_04255.

Reaction sequence 3
1) D-Fructose 6-phosphate <=> D-Glucosamine 6-phosphate. L-Glutamine + D-Fructose 6-phosphate <=> L-Glutamate + D-Glucosamine 6-phosphate (R00768, EC 2.6.1.16). Catalysed by glutamine---fructose-6-phosphate transaminase (isomerizing): LAB52_02260.
2) D-Glucosamine 6-phosphate <=> alpha-D-Glucosamine 1-phosphate. alpha-D-Glucosamine 1-phosphate <=> D-Glucosamine 6-phosphate (R02060, EC 5.4.2.10). Catalysed by phosphoglucosamine mutase: glmM (LAB52_03535).
3) alpha-D-Glucosamine 1-phosphate <=> N-Acetyl-alpha-D-glucosamine 1-phosphate. Acetyl-CoA + alpha-D-Glucosamine 1-phosphate <=> CoA + N-Acetyl-alpha-D-glucosamine 1-phosphate (R05332, EC 2.3.1.157). Catalysed by bifunctional UDP-N-acetylglucosamine pyrophosphorylase / glucosamine-1-phosphate N-acetyltransferase: glmU (LAB52_01140).
4) N-Acetyl-alpha-D-glucosamine 1-phosphate <=> UDP-N-acetyl-alpha-D-glucosamine. UTP + N-Acetyl-alpha-D-glucosamine 1-phosphate <=> Diphosphate + UDP-N-acetyl-alpha-D-glucosamine (R00416, EC 2.7.7.23). Catalysed by bifunctional UDP-N-acetylglucosamine pyrophosphorylase / glucosamine-1-phosphate N-acetyltransferase: glmU.
5) UDP-N-acetyl-alpha-D-glucosamine <=> UDP-N-acetyl-3-(1-carboxyvinyl)-D-glucosamine. Phosphoenolpyruvate + UDP-N-acetyl-alpha-D-glucosamine <=> UDP-N-acetyl-3-(1-carboxyvinyl)-D-glucosamine + Orthophosphate (R00660, EC 2.5.1.7). Catalysed by UDP-N-acetylglucosamine 1-carboxyvinyltransferase: LAB52_01205.
6) UDP-N-acetyl-3-(1-carboxyvinyl)-D-glucosamine <=> UDP-N-acetylmuramate. UDP-N-acetylmuramate + NAD+ <=> UDP-N-acetyl-3-(1-carboxyvinyl)-D-glucosamine + NADH + H+ (R03191, EC 1.3.1.98). Catalysed by UDP-N-acetylmuramate dehydrogenase: murB (LAB52_03500). Alternatively: UDP-N-acetylmuramate + NADP+ <=> UDP-N-acetyl-3-(1-carboxyvinyl)-D-glucosamine + NADPH + H+ (R03192, EC 1.3.1.98). Catalysed by UDP-N-acetylmuramate dehydrogenase: murB.

Reaction sequence 4
1) Glycerone phosphate <=> D-Glyceraldehyde 3-phosphate. D-Glyceraldehyde 3-phosphate <=> Glycerone phosphate (R01015, EC 5.3.1.1). Catalysed by triosephosphate isomerase (TIM): tpiA (LAB52_03455).
2) D-Glyceraldehyde 3-phosphate <=> 3-Phospho-D-glyceroyl phosphate. D-Glyceraldehyde 3-phosphate + Orthophosphate + NAD+ <=> 3-Phospho-D-glyceroyl phosphate + NADH + H+ (R01061, EC 1.2.1.12). Catalysed by glyceraldehyde 3-phosphate dehydrogenase (phosphorylating): LAB52_03445.
3) 3-Phospho-D-glyceroyl phosphate <=> 3-Phospho-D-glycerate. ATP + 3-Phospho-D-glycerate <=> ADP + 3-Phospho-D-glyceroyl phosphate (R01512, EC 2.7.2.3). Catalysed by phosphoglycerate kinase: pgk (LAB52_03450).
4) 3-Phospho-D-glycerate <=> 2-Phospho-D-glycerate. 2-Phospho-D-glycerate <=> 3-Phospho-D-glycerate (R01518, EC 5.4.2.11). Catalysed by 2,3-bisphosphoglycerate-dependent phosphoglycerate mutase: gpmA (LAB52_00960), LAB52_01655, LAB52_05535.
5) 2-Phospho-D-glycerate <=> Phosphoenolpyruvate. 2-Phospho-D-glycerate <=> Phosphoenolpyruvate + H2O (R00658, EC 4.2.1.11). Catalysed by enolase 1/2/3: eno (LAB52_04450).
6) Phosphoenolpyruvate <=> Pyruvate. ATP + Pyruvate <=> ADP + Phosphoenolpyruvate (R00200, EC 2.7.1.40). Catalysed by pyruvate kinase: LAB52_04780.

Reaction sequence 5
1) beta-D-Glucose 6-phosphate <=> D-Glucono-1,5-lactone 6-phosphate. beta-D-Glucose 6-phosphate + NADP+ <=> D-Glucono-1,5-lactone 6-phosphate + NADPH + H+ (R02736, EC 1.1.1.363, 1.1.1.49). Catalysed by glucose-6-phosphate 1-dehydrogenase: LAB52_02020. Alternatively: beta-D-Glucose 6-phosphate + NAD+ <=> D-Glucono-1,5-lactone 6-phosphate + NADH + H+ (R10907, EC 1.1.1.363). Catalysed by glucose-6-phosphate 1-dehydrogenase: LAB52_02020.
2) D-Glucono-1,5-lactone 6-phosphate <=> 6-Phospho-D-gluconate. D-Glucono-1,5-lactone 6-phosphate + H2O <=> 6-Phospho-D-gluconate (R02035, EC 3.1.1.31). Catalysed by 6-phosphogluconolactonase: LAB52_03225.
3) 6-Phospho-D-gluconate <=> D-Ribulose 5-phosphate. 6-Phospho-D-gluconate + NADP+ <=> D-Ribulose 5-phosphate + CO2 + NADPH + H+ (R01528, EC 1.1.1.44). Catalysed by 6-phosphogluconate dehydrogenase: LAB52_09650. Alternatively: 6-Phospho-D-gluconate + NAD+ <=> D-Ribulose 5-phosphate + CO2 + NADH + H+ (R10221, EC 1.1.1.343). Catalysed by 6-phosphogluconate dehydrogenase: LAB52_09650.

Reaction sequence 6
1) Pantothenate <=> D-4'-Phosphopantothenate. ATP + Pantothenate <=> ADP + D-4'-Phosphopantothenate (R03018, EC 2.7.1.33). Catalysed by type I pantothenate kinase: LAB52_08365.
2) D-4'-Phosphopantothenate <=> (R)-4'-Phosphopantothenoyl-L-cysteine. CTP + D-4'-Phosphopantothenate + L-Cysteine <=> CMP + Diphosphate + (R)-4'-Phosphopantothenoyl-L-cysteine (R04231, EC 6.3.2.5). Catalysed by phosphopantothenoylcysteine decarboxylase / phosphopantothenate---cysteine ligase: LAB52_04685.
3) (R)-4'-Phosphopantothenoyl-L-cysteine <=> Pantetheine 4'-phosphate. (R)-4'-Phosphopantothenoyl-L-cysteine <=> Pantetheine 4'-phosphate + CO2 (R03269, EC 4.1.1.36). Catalysed by phosphopantothenoylcysteine decarboxylase / phosphopantothenate---cysteine ligase: LAB52_04685.
4) Pantetheine 4'-phosphate <=> Dephospho-CoA. ATP + Pantetheine 4'-phosphate <=> Diphosphate + Dephospho-CoA (R03035, EC 2.7.7.3). Catalysed by pantetheine-phosphate adenylyltransferase: coaD (LAB52_04170).
5) Dephospho-CoA <=> CoA. ATP + Dephospho-CoA <=> ADP + CoA (R00130, EC 2.7.1.24). Catalysed by dephospho-CoA kinase: coaE (LAB52_07800).

Reaction sequence 7
1) Tetrahydrofolate <=> 5,10-Methylenetetrahydrofolate. 5,10-Methylenetetrahydrofolate + Glycine + H2O <=> Tetrahydrofolate + L-Serine (R00945, EC 2.1.2.1). Catalysed by glycine hydroxymethyltransferase: glyA (LAB52_01285).
2) 5,10-Methylenetetrahydrofolate <=> 5,10-Methenyltetrahydrofolate. 5,10-Methylenetetrahydrofolate + NADP+ <=> 5,10-Methenyltetrahydrofolate + NADPH (R01220, EC 1.5.1.5). Catalysed by methylenetetrahydrofolate dehydrogenase (NADP+) / methenyltetrahydrofolate cyclohydrolase: LAB52_06860.
3) 5,10-Methenyltetrahydrofolate <=> 10-Formyltetrahydrofolate. 5,10-Methenyltetrahydrofolate + H2O <=> 10-Formyltetrahydrofolate + H+ (R01655, EC 3.5.4.9). Catalysed by methylenetetrahydrofolate dehydrogenase (NADP+) / methenyltetrahydrofolate cyclohydrolase: LAB52_06860.
4) 10-Formyltetrahydrofolate <=> Tetrahydrofolate. Tetrahydrofolate + Formate + ATP <=> ADP + Orthophosphate + 10-Formyltetrahydrofolate (R00943, EC 6.3.4.3). Catalysed by formate--tetrahydrofolate ligase: LAB52_05875, LAB52_07870.

Reaction sequence 8
1) D-Galactose <=> alpha-D-Galactose (R10619, EC 5.1.3.3). Catalysed by aldose 1-epimerase: LAB52_07445.
2) alpha-D-Galactose <=> alpha-D-Galactose 1-phosphate. ATP + alpha-D-Galactose <=> ADP + alpha-D-Galactose 1-phosphate (R01092, EC 2.7.1.6). Catalysed by galactokinase: LAB52_07455.
3) alpha-D-Galactose 1-phosphate + UDP-glucose <=> UDP-alpha-D-galactose + D-Glucose 1-phosphate. UDP-glucose + alpha-D-Galactose 1-phosphate <=> D-Glucose 1-phosphate + UDP-alpha-D-galactose (R00955, EC 2.7.7.12). Catalysed by UDPglucose--hexose-1-phosphate uridylyltransferase: LAB52_07450.
4) UDP-alpha-D-galactose <=> UDP-glucose. UDP-glucose <=> UDP-alpha-D-galactose (R00291, EC 5.1.3.2). Catalysed by UDP-glucose 4-epimerase: LAB52_07505.

Reaction sequence 9
1) D-Glucose 1-phosphate <=> dTDP-glucose. dTTP + D-Glucose 1-phosphate <=> Diphosphate + dTDP-glucose (R02328, EC 2.7.7.24). Catalysed by glucose-1-phosphate thymidylyltransferase: LAB52_08530.
2) dTDP-glucose <=> dTDP-4-oxo-6-deoxy-D-glucose. dTDP-glucose <=> dTDP-4-oxo-6-deoxy-D-glucose + H2O (R06513, EC 4.2.1.46). Catalysed by dTDP-glucose 4,6-dehydratase: LAB52_08535.
3) dTDP-4-oxo-6-deoxy-D-glucose <=> dTDP-4-dehydro-beta-L-rhamnose (R06514, EC 5.1.3.13). Catalysed by dTDP-4-dehydrorhamnose 3,5-epimerase: LAB52_08525.
4) dTDP-4-dehydro-beta-L-rhamnose <=> dTDP-L-rhamnose. dTDP-L-rhamnose + NADP+ <=> dTDP-4-dehydro-beta-L-rhamnose + NADPH + H+ (R02777, EC 1.1.1.133). Catalysed by dTDP-4-dehydrorhamnose reductase: LAB52_08520.

Reaction sequence 10 (genes listed for only part of it)
1) D-Glucose 1-phosphate <=> UDP-glucose. UTP + D-Glucose 1-phosphate <=> Diphosphate + UDP-glucose (R00289, EC 2.7.7.9). Catalysed by UTP--glucose-1-phosphate uridylyltransferase: LAB52_03090, LAB52_08510.
2) UDP-glucose <=> Amylose. Reaction R00292. No gene is listed for this step.
3) From the substrate of step 1: D-Glucose 1-phosphate <=> ADP-glucose. ATP + D-Glucose 1-phosphate <=> Diphosphate + ADP-glucose (R00948, EC 2.7.7.27). Catalysed by glucose-1-phosphate adenylyltransferase: glgC (LAB52_03360), LAB52_03365.
4) ADP-glucose <=> Amylose. ADP-glucose + Amylose <=> ADP + Amylose (R02421, EC 2.4.1.21). Catalysed by starch synthase: glgA (LAB52_03370).
5) Amylose <=> Starch (R02110, EC 2.4.1.18). Catalysed by 1,4-alpha-glucan branching enzyme: LAB52_03355.

Reaction sequence 11
1) Dimethylallyl diphosphate + Isopentenyl diphosphate <=> Geranyl diphosphate. Dimethylallyl diphosphate + Isopentenyl diphosphate <=> Diphosphate + Geranyl diphosphate (R01658, EC 2.5.1.1). Catalysed by geranylgeranyl diphosphate synthase, type II: LAB52_06845.
2) Geranyl diphosphate + Isopentenyl diphosphate <=> trans,trans-Farnesyl diphosphate. Geranyl diphosphate + Isopentenyl diphosphate <=> Diphosphate + trans,trans-Farnesyl diphosphate (R02003, EC 2.5.1.10). Catalysed by geranylgeranyl diphosphate synthase, type II: LAB52_06845.
3) trans,trans-Farnesyl diphosphate + Isopentenyl diphosphate <=> Geranylgeranyl diphosphate. trans,trans-Farnesyl diphosphate + Isopentenyl diphosphate <=> Diphosphate + Geranylgeranyl diphosphate (R02061, EC 2.5.1.29). Catalysed by geranylgeranyl diphosphate synthase, type II: LAB52_06845.

Reaction sequence 12
1) L-Serine <=> O-Acetyl-L-serine. L-Serine + Acetyl-CoA <=> O-Acetyl-L-serine + CoA (R00586, EC 2.3.1.30). Catalysed by serine O-acetyltransferase: LAB52_06350.
2) O-Acetyl-L-serine + Hydrogen sulfide <=> L-Cysteine. O-Acetyl-L-serine + Hydrogen sulfide <=> L-Cysteine + Acetate (R00897, EC 2.5.1.47). Catalysed by cysteine synthase: LAB52_06355.

Reaction sequence 13
1) Acetyl-CoA <=> Acetyl phosphate. Acetyl-CoA + Orthophosphate <=> CoA + Acetyl phosphate (R00230, EC 2.3.1.8). Catalysed by phosphate acetyltransferase: eutD (LAB52_03475).
2) Acetyl phosphate <=> Acetate. ATP + Acetate <=> ADP + Acetyl phosphate (R00315, EC 2.7.2.1). Catalysed by acetate kinase: LAB52_02265, LAB52_03670, LAB52_09210.

Reaction sequence 14 (genes listed for only part of it)
1) beta-D-Glucose 6-phosphate <=> D-Glucono-1,5-lactone 6-phosphate. Reaction R02736 (LAB52_02020), as in step 1 of reaction sequence 5. Alternatively: Reaction R10907 (LAB52_02020), as in step 1 of reaction sequence 5.
2) D-Glucono-1,5-lactone 6-phosphate <=> 6-Phospho-D-gluconate. Reaction R02035 (LAB52_03225), as in step 2 of reaction sequence 5.
3) 6-Phospho-D-gluconate <=> D-Ribulose 5-phosphate. Reaction R01528 (LAB52_09650), as in step 3 of reaction sequence 5. Alternatively: Reaction R10221 (LAB52_09650), as in step 3 of reaction sequence 5.
4) D-Ribulose 5-phosphate <=> D-Xylulose 5-phosphate (R01529, EC 5.1.3.1). Catalysed by ribulose-phosphate 3-epimerase: LAB52_06780.
5) From the product of step 3: D-Ribulose 5-phosphate <=> D-Ribose 5-phosphate. D-Ribose 5-phosphate <=> D-Ribulose 5-phosphate (R01056, EC 5.3.1.6). Catalysed by ribose 5-phosphate isomerase A: LAB52_02950.
6) D-Ribose 5-phosphate + D-Xylulose 5-phosphate <=> Sedoheptulose 7-phosphate + D-Glyceraldehyde 3-phosphate. Reaction R01641. No gene is listed for this step.
7) Sedoheptulose 7-phosphate + D-Glyceraldehyde 3-phosphate <=> D-Erythrose 4-phosphate + D-Fructose 6-phosphate. Reaction R08575. No gene is listed for this step.
8) D-Erythrose 4-phosphate + D-Xylulose 5-phosphate <=> D-Fructose 6-phosphate + D-Glyceraldehyde 3-phosphate. Reaction R01067. No gene is listed for this step.
9) D-Fructose 6-phosphate <=> alpha-D-Glucose 6-phosphate. alpha-D-Glucose 6-phosphate <=> D-Fructose 6-phosphate (R13199, EC 5.3.1.9). Catalysed by glucose-6-phosphate isomerase: pgi (LAB52_03770).
10) alpha-D-Glucose 6-phosphate <=> beta-D-Glucose 6-phosphate (R02739, EC 5.3.1.9). Catalysed by glucose-6-phosphate isomerase: pgi.

Reaction sequence 15 (genes listed for only part of it)
1) alpha-D-Glucose <=> alpha-D-Glucose 6-phosphate. Reaction R01786 or R02189 or R09085. No gene is listed for this step.
2) alpha-D-Glucose 6-phosphate <=> D-Fructose 6-phosphate. Reaction R13199 (pgi), as in step 9 of reaction sequence 14.
3) D-Fructose 6-phosphate <=> D-Fructose 1,6-bisphosphate. ATP + D-Fructose 6-phosphate <=> ADP + D-Fructose 1,6-bisphosphate (R00756, EC 2.7.1.11). Catalysed by 6-phosphofructokinase 1: LAB52_04775.
4) D-Fructose 1,6-bisphosphate <=> Glycerone phosphate + D-Glyceraldehyde 3-phosphate (R01068, EC 4.1.2.13). Catalysed by fructose-bisphosphate aldolase, class II: LAB52_08040.
5) Glycerone phosphate <=> D-Glyceraldehyde 3-phosphate. Reaction R01015 (tpiA), as in step 1 of reaction sequence 4.
6) D-Glyceraldehyde 3-phosphate <=> 3-Phospho-D-glyceroyl phosphate. Reaction R01061 (LAB52_03445), as in step 2 of reaction sequence 4.
7) 3-Phospho-D-glyceroyl phosphate <=> 3-Phospho-D-glycerate. Reaction R01512 (pgk), as in step 3 of reaction sequence 4.
8) 3-Phospho-D-glycerate <=> 2-Phospho-D-glycerate. Reaction R01518 (gpmA, LAB52_01655, LAB52_05535), as in step 4 of reaction sequence 4.
9) 2-Phospho-D-glycerate <=> Phosphoenolpyruvate. Reaction R00658 (eno), as in step 5 of reaction sequence 4.
10) Phosphoenolpyruvate <=> Pyruvate. Reaction R00200 (LAB52_04780), as in step 6 of reaction sequence 4.

Reaction sequence 16
1) L-Glutamine <=> Carbamoyl phosphate. 2 ATP + L-Glutamine + HCO3- + H2O <=> 2 ADP + Orthophosphate + L-Glutamate + Carbamoyl phosphate (R00575, EC 6.3.5.5). Catalysed by carbamoyl-phosphate synthase large subunit: carB (LAB52_05855), carB (LAB52_07005); carbamoyl-phosphate synthase small subunit: LAB52_05860, LAB52_07010.
2) Carbamoyl phosphate <=> N-Carbamoyl-L-aspartate. Carbamoyl phosphate + L-Aspartate <=> Orthophosphate + N-Carbamoyl-L-aspartate (R01397, EC 2.1.3.2). Catalysed by aspartate carbamoyltransferase catalytic subunit: pyrB (LAB52_07020).
3) N-Carbamoyl-L-aspartate <=> (S)-Dihydroorotate. (S)-Dihydroorotate + H2O <=> N-Carbamoyl-L-aspartate (R01993, EC 3.5.2.3). Catalysed by dihydroorotase: pyrC (LAB52_07015).
4) (S)-Dihydroorotate <=> Orotate. (S)-Dihydroorotate + Fumarate <=> Orotate + Succinate (R01867, EC 1.3.98.1). Catalysed by dihydroorotate dehydrogenase (fumarate): LAB52_07030.
5) Orotate + 5-Phospho-alpha-D-ribose 1-diphosphate <=> Orotidine 5'-phosphate. Orotidine 5'-phosphate + Diphosphate <=> Orotate + 5-Phospho-alpha-D-ribose 1-diphosphate (R01870, EC 2.4.2.10). Catalysed by orotate phosphoribosyltransferase: pyrE (LAB52_07040).
6) Orotidine 5'-phosphate <=> UMP. Orotidine 5'-phosphate <=> UMP + CO2 (R00965, EC 4.1.1.23). Catalysed by orotidine-5'-phosphate decarboxylase: LAB52_07035.

Reaction sequence 17 (genes listed for only part of it)
1) Acetyl-CoA <=> Acetoacetyl-CoA. 2 Acetyl-CoA <=> CoA + Acetoacetyl-CoA (R00238, EC 2.3.1.9). Catalysed by acetyl-CoA C-acetyltransferase: LAB52_03095.
2) Acetoacetyl-CoA + Acetyl-CoA <=> (S)-3-Hydroxy-3-methylglutaryl-CoA. (S)-3-Hydroxy-3-methylglutaryl-CoA + CoA <=> Acetyl-CoA + H2O + Acetoacetyl-CoA (R01978, EC 2.3.3.10). Catalysed by hydroxymethylglutaryl-CoA synthase: LAB52_03105.
3) (S)-3-Hydroxy-3-methylglutaryl-CoA <=> (R)-Mevalonate. Reaction R02082. No gene is listed for this step.
4) (R)-Mevalonate <=> (R)-5-Phosphomevalonate. ATP + (R)-Mevalonate <=> ADP + (R)-5-Phosphomevalonate (R02245, EC 2.7.1.36). Catalysed by mevalonate kinase: LAB52_05950.
5) (R)-5-Phosphomevalonate <=> (R)-5-Diphosphomevalonate. ATP + (R)-5-Phosphomevalonate <=> ADP + (R)-5-Diphosphomevalonate (R03245, EC 2.7.4.2). Catalysed by phosphomevalonate kinase: LAB52_05960.
6) (R)-5-Diphosphomevalonate <=> Isopentenyl diphosphate. ATP + (R)-5-Diphosphomevalonate <=> ADP + Orthophosphate + Isopentenyl diphosphate + CO2 (R01121, EC 4.1.1.33). Catalysed by diphosphomevalonate decarboxylase: LAB52_05955.
7) Isopentenyl diphosphate <=> Dimethylallyl diphosphate (R01123, EC 5.3.3.2). Catalysed by isopentenyl-diphosphate Delta-isomerase: LAB52_05965.

Reaction sequence 18 (genes listed for only part of it)
1) IMP <=> Xanthosine 5'-phosphate. IMP + NAD+ + H2O <=> Xanthosine 5'-phosphate + NADH + H+ (R01130, EC 1.1.1.205). Catalysed by IMP dehydrogenase: LAB52_01030.
2) Xanthosine 5'-phosphate <=> GMP. ATP + Xanthosine 5'-phosphate + Ammonia <=> AMP + Diphosphate + GMP (R01230, EC 6.3.5.2). Catalysed by GMP synthase (glutamine-hydrolysing): guaA (LAB52_01250). Alternatively: ATP + Xanthosine 5'-phosphate + L-Glutamine + H2O <=> AMP + Diphosphate + GMP + L-Glutamate (R01231, EC 6.3.5.2). Catalysed by GMP synthase (glutamine-hydrolysing): guaA.
3) GMP <=> GDP. ATP + GMP <=> ADP + GDP (R00332, EC 2.7.4.8). Catalysed by guanylate kinase: gmk (LAB52_06820), LAB52_08735.
4) GDP <=> GTP. Reaction R00330. No gene is listed for this step.

Reaction sequence 19 (genes listed for only part of it)
1) L-Aspartate <=> 4-Phospho-L-aspartate. Reaction R00480 (LAB52_04250), as in step 1 of reaction sequence 2.
2) 4-Phospho-L-aspartate <=> L-Aspartate 4-semialdehyde. Reaction R02291 (LAB52_04285), as in step 2 of reaction sequence 2.
3) L-Aspartate 4-semialdehyde <=> L-Homoserine. Reaction R01773 or R01775. No gene is listed for this step.
4) L-Homoserine <=> O-Phospho-L-homoserine. ATP + L-Homoserine <=> ADP + O-Phospho-L-homoserine (R01771, EC 2.7.1.39). Catalysed by homoserine kinase: LAB52_06195.
5) O-Phospho-L-homoserine <=> L-Threonine. O-Phospho-L-homoserine + H2O <=> L-Threonine + Orthophosphate (R01466, EC 4.2.3.1). Catalysed by threonine synthase: LAB52_06210.

Reaction sequence 20 (genes listed for only part of it)
1) IMP <=> N6-(1,2-Dicarboxyethyl)-AMP. GTP + IMP + L-Aspartate <=> GDP + Orthophosphate + N6-(1,2-Dicarboxyethyl)-AMP (R01135, EC 6.3.4.4). Catalysed by adenylosuccinate synthase: LAB52_09320.
2) N6-(1,2-Dicarboxyethyl)-AMP <=> AMP. N6-(1,2-Dicarboxyethyl)-AMP <=> Fumarate + AMP (R01083, EC 4.3.2.2). Catalysed by adenylosuccinate lyase: LAB52_09315.
3) AMP <=> ADP. ATP + AMP <=> 2 ADP (R00127, EC 2.7.4.3). Catalysed by adenylate kinase: adk (LAB52_01545).
4) ADP <=> ATP. Reaction R00331. No gene is listed for this step.

Reaction sequence 21 (genes listed for only part of it)
1) UMP <=> UDP. ATP + UMP <=> ADP + UDP (R00158, EC 2.7.4.22). Catalysed by uridylate kinase: pyrH (LAB52_06490).
2) UDP <=> UTP. Reaction R00156. No gene is listed for this step.
3) UTP <=> CTP. ATP + UTP + Ammonia <=> ADP + Orthophosphate + CTP (R00571, EC 6.3.4.2). Catalysed by CTP synthase: pyrG (LAB52_01200). Alternatively: ATP + UTP + L-Glutamine + H2O <=> ADP + Orthophosphate + CTP + L-Glutamate (R00573, EC 6.3.4.2). Catalysed by CTP synthase: pyrG.
4) CTP <=> CDP. Reaction R00570. No gene is listed for this step.

Reaction sequence 22 (genes listed for only part of it)
1) L-Methionine <=> S-Adenosyl-L-methionine. Orthophosphate + Diphosphate + S-Adenosyl-L-methionine <=> ATP + L-Methionine + H2O (R00177, EC 2.5.1.6). Catalysed by S-adenosylmethionine synthetase: LAB52_08125.
2) S-Adenosyl-L-methionine <=> S-Adenosyl-L-homocysteine. Reaction R10404. No gene is listed for this step.
3) S-Adenosyl-L-homocysteine <=> S-Ribosyl-L-homocysteine. S-Adenosyl-L-homocysteine + H2O <=> S-Ribosyl-L-homocysteine + Adenine (R00194, EC 3.2.2.9). Catalysed by adenosylhomocysteine nucleosidase: LAB52_04090.
4) S-Ribosyl-L-homocysteine <=> L-Homocysteine. S-Ribosyl-L-homocysteine <=> (S)-4,5-Dihydroxypentane-2,3-dione + L-Homocysteine (R01291, EC 4.4.1.21). Catalysed by S-ribosylhomocysteine lyase: LAB52_05280.
5) L-Homocysteine <=> L-Cystathionine. Reaction R10305. No gene is listed for this step.
6) L-Cystathionine <=> L-Cysteine. Reaction R01001. No gene is listed for this step.

Reaction sequence 23 (genes listed for only part of it)
1) UDP <=> dUDP. Reaction R02018. No gene is listed for this step.
2) dUDP <=> dUTP. Reaction R02331. No gene is listed for this step.
3) dUTP <=> dUMP. dUTP + H2O <=> dUMP + Diphosphate (R02100, EC 3.6.1.23). Catalysed by dUTP diphosphatase: LAB52_01675.
4) dUMP <=> dTMP. dUMP + 5,10-Methylenetetrahydrofolate <=> Dihydrofolate + dTMP (R02101, EC 2.1.1.45). Catalysed by thymidylate synthase: thyA (LAB52_04475).
5) dTMP <=> dTDP. ATP + dTMP <=> ADP + dTDP (R02094, EC 2.7.4.9). Catalysed by dTMP kinase: tmk (LAB52_01860).
6) dTDP <=> dTTP. Reaction R02093. No gene is listed for this step.

Reaction sequence 24 (genes listed for only part of it)
1) Ammonia <=> L-Glutamine. ATP + L-Glutamate + Ammonia <=> ADP + Orthophosphate + L-Glutamine (R00253, EC 6.3.1.2). Catalysed by glutamine synthetase: LAB52_07580.
2) L-Glutamine <=> Carbamoyl phosphate. Reaction R00575 (carB, LAB52_05860, LAB52_07010), as in step 1 of reaction sequence 16.
3) Carbamoyl phosphate <=> L-Citrulline. Carbamoyl phosphate + L-Ornithine <=> Orthophosphate + L-Citrulline (R01398, EC 2.1.3.3). Catalysed by ornithine carbamoyltransferase: LAB52_06320.
4) L-Citrulline <=> N-(L-Arginino)succinate. Reaction R01954. No gene is listed for this step.
5) N-(L-Arginino)succinate <=> L-Arginine. Reaction R01086. No gene is listed for this step.
6) L-Arginine <=> CO2 + Ammonia. Reaction R13308. No gene is listed for this step.

Reaction sequence 25 (genes listed for only part of it)
1) Phosphoenolpyruvate <=> Oxaloacetate. Orthophosphate + Oxaloacetate <=> H2O + Phosphoenolpyruvate + CO2 (R00345, EC 4.1.1.31). Catalysed by phosphoenolpyruvate carboxylase: LAB52_05605.
2) Oxaloacetate <=> L-Aspartate. Reaction R00355. No gene is listed for this step.
3) L-Aspartate <=> Oxaloacetate. Reaction R00355. No gene is listed for this step.
4) Oxaloacetate <=> Phosphoenolpyruvate. ATP + Oxaloacetate <=> ADP + Phosphoenolpyruvate + CO2 (R00341, EC 4.1.1.49). Catalysed by phosphoenolpyruvate carboxykinase (ATP): LAB52_02285.

Reaction sequence 26
1) Starch <=> D-Glucose 1-phosphate. Starch + Orthophosphate <=> Amylose + D-Glucose 1-phosphate (R02111, EC 2.4.1.1). Catalysed by glycogen phosphorylase: LAB52_03375; pullulanase: LAB52_02440.

Name of this pathway: Metabolic pathways - Lactobacillus amylovorus GRL1118
KEGG pathway lay01100
Class: Pathway map
